Glycerophospholipid metabolism in Porphyromonas cangingivalis
Subsystem of 36874.15 (emmamglass/ProbioticsAndWomensHealth), a genome-scale metabolic model of Porphyromonas cangingivalis. It holds 9 reactions and 7 genes.
The model file names no subsystems; reactions are grouped by the subsystem or pathway that their identifiers have in BiGG, VMH, KEGG or MetaCyc, so a group may be only a fragment of its pathway.
Identifiers like pcag:NCTC12856_00604 are KEGG genes, often of other species, which seem to stand in for this genome's matching genes.

- H+ + ps_BS <-> Phosphatidylethanolamine + CO2 in the cytosol. Phsophatidyl-L-serine carboxy-lyase (EC 4.1.1.65), encoded by pcag:NCTC12856_00604.
- S-Adenosyl-L-methionine + Phosphatidylethanolamine <-> Phosphatidyl-N-methylethanolamine + S-Adenosyl-homocysteine + H+ in the cytosol. S-Adenosyl-L-methionine:phosphatidylethanolamine N-methyltransferase (EC 2.1.1.17), encoded by pcag:NCTC12856_01934.
- Phosphatidyl-N-dimethylethanolamine + S-Adenosyl-L-methionine <-> Lecithin + S-Adenosyl-homocysteine + H+ in the cytosol. S-Adenosyl-L-Methionine:Phosphatidyl-N-Dimethylethanolamine N-Methyltransferase (EC 2.1.1.71), encoded by pcag:NCTC12856_01934.
- S-Adenosyl-L-methionine + Phosphatidyl-N-methylethanolamine <-> S-Adenosyl-homocysteine + H+ + Phosphatidyl-N-dimethylethanolamine in the cytosol. Phosphatidyl-N-Methylethanolamine N-Methyltransferase (EC 2.1.1.71), encoded by pcag:NCTC12856_01934.
- 2 Phosphatidylglycerol <-> Glycerol + Cardiolipin in the cytosol. cardiolipin synthase (EC 2.7.8.-), encoded by xph:XppCFBP6546_13635 or pcag:NCTC12856_01906.
- CTP + 1,2-diacyl-sn-glycerol 3-phosphate <-> PPi + CDP-diacylglycerol in the cytosol. CTP:phosphatidate cytidyltransferase (EC 2.7.7.41), encoded by pcag:NCTC12856_00138.
- Glycerol-3-phosphate + NAD <-> NADH + H+ + Glycerone-phosphate in the cytosol. 1.1.1.8-RXN (EC 1.1.1.94), encoded by pcag:NCTC12856_00594.
- NADP + Glycerol-3-phosphate <-> NADPH + H+ + Glycerone-phosphate in the cytosol. Glycerol-3-Phosphate Dehydrogenase (Nad(P)+)-(Nadp) (EC 1.1.1.94), encoded by pcag:NCTC12856_00594.
- CTP + Glycerol-3-phosphate <-> CDPglycerol + PPi in the cytosol. CTP:sn-glycerol-3-phosphate cytidylyltransferase (EC 2.7.7.39), encoded by pcag:NCTC12856_00413.